Biosynthesis of nucleotide sugars - Alteromonas mediterranea MED64
KEGG pathway amag01250
Organism: Alteromonas mediterranea MED64 (Prokaryotes > Bacteria > other Gammaproteobacteria > Alteromonas)
Derived from the reference map by orthology, which does not show that the pathway is active here.
Class: Pathway map

UDP-MurNAc biosynthesis, Fru-6P => UDP-MurNAc (module M00995, complete in this genome):
1. D-Fructose 6-phosphate => D-Glucosamine 6-phosphate. L-Glutamine + D-Fructose 6-phosphate <=> L-Glutamate + D-Glucosamine 6-phosphate (R00768, EC 2.6.1.16). Catalysed by glutamine---fructose-6-phosphate transaminase (isomerizing): I533_18200.
2. D-Glucosamine 6-phosphate => alpha-D-Glucosamine 1-phosphate. alpha-D-Glucosamine 1-phosphate <=> D-Glucosamine 6-phosphate (R02060, EC 5.4.2.10). Catalysed by phosphoglucosamine mutase: glmM (I533_09095).
3. alpha-D-Glucosamine 1-phosphate => N-Acetyl-alpha-D-glucosamine 1-phosphate. Acetyl-CoA + alpha-D-Glucosamine 1-phosphate <=> CoA + N-Acetyl-alpha-D-glucosamine 1-phosphate (R05332, EC 2.3.1.157). Catalysed by bifunctional UDP-N-acetylglucosamine pyrophosphorylase / glucosamine-1-phosphate N-acetyltransferase: I533_18215.
4. N-Acetyl-alpha-D-glucosamine 1-phosphate => UDP-N-acetyl-alpha-D-glucosamine. UTP + N-Acetyl-alpha-D-glucosamine 1-phosphate <=> Diphosphate + UDP-N-acetyl-alpha-D-glucosamine (R00416, EC 2.7.7.23). Catalysed by bifunctional UDP-N-acetylglucosamine pyrophosphorylase / glucosamine-1-phosphate N-acetyltransferase: I533_18215.
5. UDP-N-acetyl-alpha-D-glucosamine => UDP-N-acetyl-3-(1-carboxyvinyl)-D-glucosamine. Phosphoenolpyruvate + UDP-N-acetyl-alpha-D-glucosamine <=> UDP-N-acetyl-3-(1-carboxyvinyl)-D-glucosamine + Orthophosphate (R00660, EC 2.5.1.7). Catalysed by UDP-N-acetylglucosamine 1-carboxyvinyltransferase: I533_03795.
6. UDP-N-acetyl-3-(1-carboxyvinyl)-D-glucosamine => UDP-N-acetylmuramate. UDP-N-acetylmuramate + NAD+ <=> UDP-N-acetyl-3-(1-carboxyvinyl)-D-glucosamine + NADH + H+ (R03191, EC 1.3.1.98). Catalysed by UDP-N-acetylmuramate dehydrogenase: I533_16455. Alternatively: UDP-N-acetylmuramate + NADP+ <=> UDP-N-acetyl-3-(1-carboxyvinyl)-D-glucosamine + NADPH + H+ (R03192, EC 1.3.1.98). Catalysed by UDP-N-acetylmuramate dehydrogenase: I533_16455.

CMP-KDO biosynthesis, ribulose-5P => CMP-KDO (module M00063, complete in this genome):
1. D-Ribulose 5-phosphate => D-Arabinose 5-phosphate. D-Arabinose 5-phosphate <=> D-Ribulose 5-phosphate (R01530, EC 5.3.1.13). Catalysed by arabinose-5-phosphate isomerase: I533_03755.
2. D-Arabinose 5-phosphate => 3-Deoxy-D-manno-octulosonate 8-phosphate. 3-Deoxy-D-manno-octulosonate 8-phosphate + Orthophosphate <=> Phosphoenolpyruvate + D-Arabinose 5-phosphate + H2O (R03254, EC 2.5.1.55). Catalysed by 2-dehydro-3-deoxyphosphooctonate aldolase (KDO 8-P synthase): I533_07290.
3. 3-Deoxy-D-manno-octulosonate 8-phosphate => 3-Deoxy-D-manno-octulosonate. 3-Deoxy-D-manno-octulosonate 8-phosphate + H2O <=> 3-Deoxy-D-manno-octulosonate + Orthophosphate (R03350, EC 3.1.3.45). Catalysed by 3-deoxy-D-manno-octulosonate 8-phosphate phosphatase (KDO 8-P phosphatase): I533_03750.
4. 3-Deoxy-D-manno-octulosonate => CMP-3-deoxy-D-manno-octulosonate. CTP + 3-Deoxy-D-manno-octulosonate <=> Diphosphate + CMP-3-deoxy-D-manno-octulosonate (R03351, EC 2.7.7.38). Catalysed by 3-deoxy-manno-octulosonate cytidylyltransferase (CMP-KDO synthetase): I533_09390, I533_16585, I533_16705.

dTDP-L-Rha biosynthesis, Glc-1P => dTDP-L-Rha (module M00793, complete in this genome):
1. D-Glucose 1-phosphate => dTDP-glucose. dTTP + D-Glucose 1-phosphate <=> Diphosphate + dTDP-glucose (R02328, EC 2.7.7.24). Catalysed by glucose-1-phosphate thymidylyltransferase: I533_16520.
2. dTDP-glucose => dTDP-4-oxo-6-deoxy-D-glucose. dTDP-glucose <=> dTDP-4-oxo-6-deoxy-D-glucose + H2O (R06513, EC 4.2.1.46). Catalysed by dTDP-glucose 4,6-dehydratase: I533_16505.
3. dTDP-4-oxo-6-deoxy-D-glucose <=> dTDP-4-dehydro-beta-L-rhamnose (R06514, EC 5.1.3.13). Catalysed by dTDP-4-dehydrorhamnose 3,5-epimerase: I533_16515.
4. dTDP-4-dehydro-beta-L-rhamnose => dTDP-L-rhamnose. dTDP-L-rhamnose + NADP+ <=> dTDP-4-dehydro-beta-L-rhamnose + NADPH + H+ (R02777, EC 1.1.1.133). Catalysed by dTDP-4-dehydrorhamnose reductase: I533_07865, I533_16510.

UDP-Glc biosynthesis, Glc => UDP-Glc (module M00549, complete in this genome):
1. alpha-D-Glucose => alpha-D-Glucose 6-phosphate. ATP + alpha-D-Glucose <=> ADP + alpha-D-Glucose 6-phosphate (R01786, EC 2.7.1.2). Catalysed by glucokinase: I533_11490, I533_11570, I533_19205.
2. alpha-D-Glucose 6-phosphate => D-Glucose 1-phosphate. D-Glucose 1-phosphate <=> alpha-D-Glucose 6-phosphate (R00959, EC 5.4.2.2). Catalysed by phosphoglucomutase: I533_07360.
3. D-Glucose 1-phosphate => UDP-glucose. UTP + D-Glucose 1-phosphate <=> Diphosphate + UDP-glucose (R00289, EC 2.7.7.9). Catalysed by UTP--glucose-1-phosphate uridylyltransferase: I533_04460.

UDP-Gal biosynthesis, Gal => UDP-Gal (module M00554, complete in this genome):
1. alpha-D-Galactose => alpha-D-Galactose 1-phosphate. ATP + alpha-D-Galactose <=> ADP + alpha-D-Galactose 1-phosphate (R01092, EC 2.7.1.6). Catalysed by galactokinase: I533_01050.
2. alpha-D-Galactose 1-phosphate => UDP-alpha-D-galactose. UDP-glucose + alpha-D-Galactose 1-phosphate <=> D-Glucose 1-phosphate + UDP-alpha-D-galactose (R00955, EC 2.7.7.12). Catalysed by UDPglucose--hexose-1-phosphate uridylyltransferase: I533_01045.

GDP-L-Fuc biosynthesis, GDP-Man => GDP-L-Fuc (module M01016, complete in this genome):
1. GDP-mannose => GDP-4-dehydro-6-deoxy-D-mannose. GDP-mannose <=> GDP-4-dehydro-6-deoxy-D-mannose + H2O (R00888, EC 4.2.1.47). Catalysed by GDPmannose 4,6-dehydratase: I533_16575.
2. GDP-4-dehydro-6-deoxy-D-mannose => GDP-L-fucose. GDP-L-fucose + NADP+ <=> GDP-4-dehydro-6-deoxy-D-mannose + NADPH + H+ (R05692, EC 1.1.1.271). Catalysed by GDP-L-fucose synthase: I533_16545.

UDP-GlcA/GalA biosynthesis, UDP-Glc => UDP-GlcA => UDP-GalA (module M00999, complete in this genome):
1. UDP-glucose => UDP-glucuronate. UDP-glucose + H2O + 2 NAD+ <=> UDP-glucuronate + 2 NADH + 2 H+ (R00286, EC 1.1.1.22). Catalysed by UDPglucose 6-dehydrogenase: I533_16500.
2. UDP-glucuronate <=> UDP-D-galacturonate (R01385, EC 5.1.3.6). Catalysed by UDP-glucuronate 4-epimerase: I533_13185.

ADP-LDmanHep biosynthesis, sedoheptulose-7P => ADP-LDmanHep (module M00064, partly present):
1. Sedoheptulose 7-phosphate <=> D-glycero-beta-D-manno-Heptose 7-phosphate (R05645, EC 5.3.1.28). Catalysed by D-sedoheptulose 7-phosphate isomerase: I533_13335, I533_14685.
2. D-glycero-beta-D-manno-Heptose 7-phosphate => D-glycero-beta-D-manno-Heptose 1,7-bisphosphate. ATP + D-glycero-beta-D-manno-Heptose 7-phosphate <=> ADP + D-glycero-beta-D-manno-Heptose 1,7-bisphosphate (R05646, EC 2.7.1.167). Catalysed by D-beta-D-heptose 7-phosphate kinase / D-beta-D-heptose 1-phosphate adenosyltransferase: I533_13405.
3. D-glycero-beta-D-manno-Heptose 1,7-bisphosphate => D-glycero-beta-D-manno-Heptose 1-phosphate. Reaction R05647. No gene is listed for this step.
4. D-glycero-beta-D-manno-Heptose 1-phosphate => ADP-D-glycero-beta-D-manno-heptose. ATP + D-glycero-beta-D-manno-Heptose 1-phosphate <=> Diphosphate + ADP-D-glycero-beta-D-manno-heptose (R05644, EC 2.7.7.70). Catalysed by D-beta-D-heptose 7-phosphate kinase / D-beta-D-heptose 1-phosphate adenosyltransferase: I533_13405.
5. ADP-D-glycero-beta-D-manno-heptose => ADP-L-glycero-beta-D-manno-heptose. Reaction R05176. No gene is listed for this step.

GDP-DDmanHep biosynthesis, sedoheptulose-7P => GDP-DDmanHep (module M01028, partly present):
1. Sedoheptulose 7-phosphate <=> D-glycero-alpha-D-manno-Heptose 7-phosphate (R09769, EC 5.3.1.28). Catalysed by D-sedoheptulose 7-phosphate isomerase: I533_13335, I533_14685.
2. D-glycero-alpha-D-manno-Heptose 7-phosphate => D-glycero-alpha-D-manno-Heptose 1,7-bisphosphate. D-glycero-alpha-D-manno-Heptose 7-phosphate + ATP <=> D-glycero-alpha-D-manno-Heptose 1,7-bisphosphate + ADP (R09770, EC 2.7.1.168). Catalysed by D-glycero-alpha-D-manno-heptose-7-phosphate kinase: I533_13340.
3. D-glycero-alpha-D-manno-Heptose 1,7-bisphosphate => D-glycero-alpha-D-manno-Heptose 1-phosphate. Reaction R09771. No gene is listed for this step.
4. D-glycero-alpha-D-manno-Heptose 1-phosphate => GDP-D-glycero-alpha-D-manno-heptose. D-glycero-alpha-D-manno-Heptose 1-phosphate + GTP <=> GDP-D-glycero-alpha-D-manno-heptose + Diphosphate (R09772, EC 2.7.7.71). Catalysed by D-glycero-alpha-D-manno-heptose 1-phosphate guanylyltransferase: I533_13330.

GDP-D-Rha4N biosynthesis, Fru-6P => GDP-D-Rha4N (module M01006, partly present):
1. D-Fructose 6-phosphate <=> D-Mannose 6-phosphate. Reaction R00772. No gene is listed for this step.
2. D-Mannose 6-phosphate <=> D-Mannose 1-phosphate (R01818, EC 5.4.2.8). Catalysed by phosphomannomutase: I533_09430, I533_16745.
3. D-Mannose 1-phosphate => GDP-mannose. GTP + D-Mannose 1-phosphate <=> Diphosphate + GDP-mannose (R00885, EC 2.7.7.13). Catalysed by mannose-1-phosphate guanylyltransferase: I533_16740.
4. GDP-mannose => GDP-4-dehydro-6-deoxy-D-mannose. Reaction R00888 (I533_16575), as in step 1 of module M01016.
5. GDP-4-dehydro-6-deoxy-D-mannose => GDP-4-amino-4,6-dideoxy-alpha-D-mannose. Reaction R10460. No gene is listed for this step.

CDP-Abe biosynthesis, Glc-1P => CDP-Abe (module M01030, partly present):
1. D-Glucose 1-phosphate => CDP-glucose. CTP + D-Glucose 1-phosphate <=> Diphosphate + CDP-glucose (R00956, EC 2.7.7.33). Catalysed by glucose-1-phosphate cytidylyltransferase: I533_07850.
2. CDP-glucose => CDP-4-dehydro-6-deoxy-D-glucose. CDP-glucose <=> CDP-4-dehydro-6-deoxy-D-glucose + H2O (R02426, EC 4.2.1.45). Catalysed by CDP-glucose 4,6-dehydratase: I533_07855.
3. CDP-4-dehydro-6-deoxy-D-glucose => CDP-4-dehydro-3,6-dideoxy-D-glucose. Reaction R03391 or R03392. No gene is listed for this step.
4. CDP-4-dehydro-3,6-dideoxy-D-glucose => CDP-abequose. Reaction R08711. No gene is listed for this step.

Further reactions:
* UDP-N-acetyl-alpha-D-glucosamine => UDP-2-acetamido-2,6-dideoxy-beta-L-arabino-hexos-4-ulose. UDP-N-acetyl-alpha-D-glucosamine <=> UDP-2-acetamido-2,6-dideoxy-beta-L-arabino-hexos-4-ulose + H2O (R09697, EC 4.2.1.115). Catalysed by UDP-N-acetylglucosamine 4,6-dehydratase: I533_04925.
* Pseudaminic acid => CMP-pseudaminic acid. Pseudaminic acid + CTP <=> CMP-pseudaminic acid + Diphosphate (R09843, EC 2.7.7.81). Catalysed by pseudaminic acid cytidylyltransferase: I533_04915.
* 1,6-Anhydro-N-acetyl-beta-muramate => N-Acetylmuramic acid 6-phosphate. ATP + 1,6-Anhydro-N-acetyl-beta-muramate + H2O <=> ADP + N-Acetylmuramic acid 6-phosphate (R12755, EC 2.7.1.170). Catalysed by anhydro-N-acetylmuramic acid kinase: anmK (I533_14860).
* UDP-glucose <=> UDP-alpha-D-galactose (R00291, EC 5.1.3.2). Catalysed by UDP-glucose 4-epimerase: I533_04405, I533_08755.
* D-Glucose 1-phosphate => ADP-glucose. ATP + D-Glucose 1-phosphate <=> Diphosphate + ADP-glucose (R00948, EC 2.7.7.27). Catalysed by glucose-1-phosphate adenylyltransferase: glgC (I533_08015).
* alpha-D-Glucose 6-phosphate <=> D-Fructose 6-phosphate (R13199, EC 5.3.1.9). Catalysed by glucose-6-phosphate isomerase: pgi (I533_14515).
* D-Fructose => D-Fructose 6-phosphate. ATP + D-Fructose <=> ADP + D-Fructose 6-phosphate (R00760, EC 2.7.1.4). Catalysed by fructokinase: I533_17575.

Modules complete in this genome:
* CMP-KDO biosynthesis, ribulose-5P => CMP-KDO (M00063)
* UDP-Glc biosynthesis, Glc => UDP-Glc (M00549)
* UDP-Gal biosynthesis, Gal => UDP-Gal (M00554)
* dTDP-L-Rha biosynthesis, Glc-1P => dTDP-L-Rha (M00793)
* UDP-GlcNAc biosynthesis, prokaryotes, Fru-6P => UDP-GlcNAc (M00909)
* UDP-MurNAc biosynthesis, Fru-6P => UDP-MurNAc (M00995)
* GDP-L-Fuc biosynthesis, GDP-Man => GDP-L-Fuc (M01016)
* UDP-GlcA/GalA biosynthesis, UDP-Glc => UDP-GlcA => UDP-GalA (M00999)
